De Novo Triacylglycerol Biosynthesis TG(20:4(5Z,8Z,11Z,14Z)/18:3(6Z,9Z,12Z)/20:4(5Z,8Z,11Z,14Z)) (SMP0024868, PW025743)

Organism: Homo sapiens
Category: Metabolite Pathway / Metabolic

Steps:
1. NADH + Dihydroxyacetone phosphate + Hydrogen Ion => NAD + Glycerol 3-phosphate; catalysed by Glycerol-3-phosphate dehydrogenase [NAD(+)], cytoplasmic (GPD1)
2. Arachidonyl-CoA + Glycerol 3-phosphate => Coenzyme A + LPA(20:4(5Z,8Z,11Z,14Z)/0:0); catalysed by Glycerol-3-phosphate acyltransferase 1, mitochondrial (GPAM)
3. LPA(20:4(5Z,8Z,11Z,14Z)/0:0) + gamma-Linolenoyl-CoA => Coenzyme A + PA(20:4(5Z,8Z,11Z,14Z)/18:3(6Z,9Z,12Z)); catalysed by 1-acyl-sn-glycerol-3-phosphate acyltransferase alpha (AGPAT1)
4. Water + PA(20:4(5Z,8Z,11Z,14Z)/18:3(6Z,9Z,12Z)) => DG(20:4(5Z,8Z,11Z,14Z)/18:3(6Z,9Z,12Z)/0:0) + Phosphate; catalysed by Phosphatidate phosphatase LPIN1 (LPIN1)
5. Arachidonyl-CoA + DG(20:4(5Z,8Z,11Z,14Z)/18:3(6Z,9Z,12Z)/0:0) => Coenzyme A + TG(20:4(5Z,8Z,11Z,14Z)/18:3(6Z,9Z,12Z)/20:4(5Z,8Z,11Z,14Z)); catalysed by Diacylglycerol O-acyltransferase 1 (DGAT1)

Linked pathways:
Glycolysis via Dihydroxyacetone phosphate

Proteins:
Glycerol-3-phosphate acyltransferase 1, mitochondrial (GPAM, Q9HCL2); Glycerol-3-phosphate dehydrogenase [NAD(+)], cytoplasmic (GPD1, P21695); 1-acyl-sn-glycerol-3-phosphate acyltransferase alpha (AGPAT1, Q99943); Diacylglycerol O-acyltransferase 1 (DGAT1, O75907); Phosphatidate phosphatase LPIN1 (LPIN1, Q14693)

Metabolites:
Arachidonyl-CoA; Coenzyme A; DG(20:4(5Z,8Z,11Z,14Z)/18:3(6Z,9Z,12Z)/0:0); Dihydroxyacetone phosphate; Glycerol 3-phosphate; Hydrogen Ion; LPA(20:4(5Z,8Z,11Z,14Z)/0:0); NAD; NADH; PA(20:4(5Z,8Z,11Z,14Z)/18:3(6Z,9Z,12Z)); Phosphate; TG(20:4(5Z,8Z,11Z,14Z)/18:3(6Z,9Z,12Z)/20:4(5Z,8Z,11Z,14Z)); Water; gamma-Linolenoyl-CoA

Summary:
A triglyceride (TG, triacylglycerol, TAG, or triacylglyceride) is an ester derived from glycerol and three fatty acids. Triglycerides are the main constituents of body fat in humans and other animals, as well as vegetable fat. They are also present in the blood to enable the bidirectional transference of adipose fat and blood glucose from the liver, and are a major component of human skin oils. (Wikipedia) De novo biosynthesis of triglycerides is also known as the phosphatidic acid pathway, and it is mainly associated with the liver and adipose tissue. All membrane-localized enzymes are coloured dark green in the image. First, dihydroxyacetone phosphate (or glycerone phosphate) from glycolysis is used by the cytosolic enzyme glycerol-3-phosphate dehydrogenase [NAD(+)] to synthesize sn-glycerol 3-phosphate. Second, the mitochondrial outer membrane enzyme glycerol-3-phosphate acyltransferase esterifies an acyl-group to the sn-1 position of sn-glycerol 3-phosphate to form 1-acyl-sn-glycerol 3-phosphate (lysophosphatidic acid or LPA). The next three steps are localized to the endoplasmic reticulum membrane. The enzyme 1-acyl-sn-glycerol-3-phosphate acyltransferase converts LPA into phosphatidic acid (1,2-diacyl-sn-glycerol 3-phosphate) by esterifying an acyl-group to the sn-2 position of the glycerol backbone. Next, magnesium-dependent phosphatidate phosphatase catalyzes the conversion of phosphatidic acid into diacylglycerol. Last, the enzyme diacylglycerol O-acyltransferase synthesizes triacylglycerol from diacylglycerol and a fatty acyl-CoA.

References:
PMID 18238778, PMID 21873652, PMID 16214399, PMID 8944226, PMID 24549054, PMID 7772607, PMID 14702039, PMID 17974005